AGORA2 Staphylococcus aureus subsp aureus WW2703 97: Citric acid cycle
Organism: Staphylococcus aureus subsp aureus WW2703 97
22 reactions and 23 genes.

1. aconitase (half-reaction A, Citrate hydro-lyase) (ACONTa), EC 4.2.1.3
   Citrate <=> cis-Aconitate + Water  (cytosol)
   Genes: SAYG_RS12340 and unknown gene

2. aconitase (half-reaction B, Isocitrate hydro-lyase) (ACONTb), EC 4.2.1.3
   cis-Aconitate + Water <=> Isocitrate  (cytosol)
   Genes: unknown gene and SAYG_RS12340

3. isocitrate dehydrogenase NAD irreversible (ICDHxi)
   Isocitrate + Nicotinamide adenine dinucleotide => 2-Oxoglutarate + Carbon dioxide + Nicotinamide adenine dinucleotide - reduced  (cytosol)

4. 2-oxoglutarate synthase (rev) (OOR2r), EC 1.2.7.3
   Carbon dioxide + Reduced ferredoxin + Succinyl-CoA <=> 2-Oxoglutarate + Coenzyme A + Oxidized ferredoxin + proton  (cytosol)
   Genes: 585161.3.1021_14.peg

5. 2-oxoglutarate dehydrogenase (r0163c), EC 1.2.4.2
   2-Oxoglutarate + proton + Thiamine diphosphate => 3-Carboxy-1-hydroxypropyl-ThPP + Carbon dioxide  (cytosol)
   Genes: 585161.3.1633_12.peg or 585161.3.1634_11.peg

6. 3-Carboxy-1-hydroxypropyl-ThPP:lipoamide (3CARLPDH), EC 1.2.4.2
   3-Carboxy-1-hydroxypropyl-ThPP + lipoamide <=> S-Succinyldihydrolipoamide + Thiamine diphosphate  (cytosol)
   Genes: 585161.3.1633_12.peg or 585161.3.1634_11.peg

7. Isocitrate Dehydrogenase (NADP) (ICDHy), EC 1.1.1.42
   Isocitrate + Nicotinamide adenine dinucleotide phosphate => 2-Oxoglutarate + Carbon dioxide + Nicotinamide adenine dinucleotide phosphate - reduced  (cytosol)
   Genes: 585161.3.1411_7.peg

8. Oxaloacetate synthase, reversible (OAASr), EC 2.3.3.1, 2.3.3.3, 4.1.3.7
   Citrate + Coenzyme A + proton <=> Acetyl-CoA + Water + Oxaloacetate  (cytosol)
   Genes: 585161.3.1412.peg

9. Malate Dehydrogenase (MDH), EC 1.1.1.299, 1.1.1.37
   L-malate + Nicotinamide adenine dinucleotide <=> proton + Nicotinamide adenine dinucleotide - reduced + Oxaloacetate  (cytosol)
   Genes: 585161.3.2149_38.peg or 585161.3.256_38.peg

10. phosphoenolpyruvate carboxykinase (PPCK), EC 4.1.1.49
   ATP + Oxaloacetate => ADP + Carbon dioxide + Phosphoenolpyruvate  (cytosol)
   Genes: 585161.3.1526_20.peg

11. succinate dehyrdogenase (SUCD4), EC 1.3.99.1
   Flavin adenine dinucleotide reduced + Ubiquinone-8 <=> Flavin adenine dinucleotide oxidized + Ubiquinol-8  (cytosol)
   Genes: (SAYG_RS11315 and SAYG_RS11320) or SAYG_RS11310

12. fumarate reductase (FRD7), EC 1.3.99.1
   Fumarate + Ubiquinol-8 => Ubiquinone-8 + Succinate  (cytosol)

13. succinate dehydrogenase (SUCD1), EC 1.3.5.2
   Flavin adenine dinucleotide oxidized + Succinate <=> Flavin adenine dinucleotide reduced + Fumarate  (cytosol)
   Genes: SAYG_RS11315 and SAYG_RS11320 and SAYG_RS11310

14. Fumarase (FUM), EC 4.2.1.2
   Fumarate + Water <=> L-malate  (cytosol)
   Genes: 585161.3.1596_36.peg

15. (S)-Malate:FAD oxidoreductase, irreversible (MALFADOi)
   Flavin adenine dinucleotide oxidized + L-malate => Flavin adenine dinucleotide reduced + Oxaloacetate  (cytosol)
   Genes: SAYG_RS18495

16. Malate dehydrogenase (ubiquinone 8 as acceptor) (MDH2), EC 1.1.5.4
   L-malate + Ubiquinone-8 => Oxaloacetate + Ubiquinol-8  (cytosol)
   Genes: 585161.3.2239_40.peg or 585161.3.2240_40.peg

17. Malate dehydrogenase (menaquinone 8 as acceptor) (MDH3), EC 1.1.5.4
   L-malate + Menaquinone 8 => Menaquinol 8 + Oxaloacetate  (cytosol)
   Genes: 585161.3.2239_40.peg or 585161.3.2240_40.peg

18. malic enzyme (NAD) (ME1), EC 1.1.1.38
   L-malate + Nicotinamide adenine dinucleotide => Carbon dioxide + Nicotinamide adenine dinucleotide - reduced + Pyruvate  (cytosol)
   Genes: SAYG_RS09930

19. succinate dehydrogenase (irreversible) (SUCDi), EC 1.3.5.2
   Ubiquinone-8 + Succinate => Fumarate + Ubiquinol-8  (cytosol)
   Genes: 585161.3.834_32.peg or 585161.3.835_27.peg or 585161.3.836_28.peg

20. succinate dehydrogenase (irreversible) (menaquinone8) (SUCDimq)
   Menaquinone 8 + Succinate => Fumarate + Menaquinol 8  (cytosol)
   Genes: 585161.3.834_32.peg or 585161.3.835_27.peg or 585161.3.836_28.peg

21. succinyl-CoA synthetase (ADP-forming) (SUCOAS), EC 6.2.1.5
   ATP + Coenzyme A + Succinate <=> ADP + hydrogenphosphate + Succinyl-CoA  (cytosol)
   Genes: 585161.3.1102_21.peg or 585161.3.1103_21.peg or 585161.3.1104_20.peg

22. succinyl-CoA:enzyme N6-(dihydrolipoyl)lysine S-succinyltransferase, irreversible (r0556ci)
   dihydrolipoamide + Succinyl-CoA => S-Succinyldihydrolipoamide + Coenzyme A  (cytosol)
   Genes: 585161.3.1633_12.peg or 585161.3.1634_11.peg